Path2Models BMID000000141782: Phenylalanine metabolism
Organism: Methanoculleus marisnigri (strain ATCC 35101 / DSM 1498 / JR1)
7 reactions and 12 genes.
The model assigns no subsystems; reactions are grouped by the KEGG pathway of their KEGG reaction, so a group may be only a fragment of its pathway. Arrows are two-way because the pipeline did not curate directions.

reaction | equation | compartment | EC | gene rule | PMID
MNXR4073_i: Phenylacetate:CoA ligase | diphosphate(3-) + AMP + phenylacetyl-CoA(4-) <-> CoA + ATP + phenylacetate | intracellular | 6.2.1.-, 6.2.1.30 | MEMAR_RS03660 or MEMAR_RS03665 or MEMAR_RS11400 or MetaCyc_GH7L_2512_MONOMER or MetaCyc_GH7L_763_MONOMER or MetaCyc_GH7L_764_MONOMER | -
MNXR19042_i: R09840 | H2O + phenylacetyl-CoA(4-) <-> H(+) + CoA + phenylacetate | intracellular | 3.1.2.- | MEMAR_RS05305 | -
MNXR32168_i: L-Phenylalanine:2-oxoglutarate aminotransferase | 2-oxoglutarate + L-phenylalanine <-> keto-phenylpyruvate + L-glutamate | intracellular | 2.6.1.1, 2.6.1.24, 2.6.1.42, 2.6.1.5, 2.6.1.57, 2.6.1.58, 2.6.1.60, 2.6.1.7, 2.6.1.9 | hisC or MEMAR_RS00290 or MEMAR_RS07370 or MetaCyc_GH7L_59_MONOMER | -
MNXR7121_i: L-phenylalanine:NAD+ oxidoreductase (deaminating) | H2O + NAD(+) + L-phenylalanine <-> H(+) + NADH(2-) + NH4(+) + keto-phenylpyruvate | intracellular | 1.4.1.20, 1.4.1.9 | MEMAR_RS00290 or MEMAR_RS07370 or hisC | -
MNXR353_i: acetaldehyde:NAD+ oxidoreductase (CoA-acetylating) | H(+) + NADH(2-) + acetyl-CoA(4-) <-> CoA + acetaldehyde + NAD(+) | intracellular | 1.2.1.10 | MetaCyc_GH7L_572_MONOMER | -
MNXR10200_i: L-Phenylalanine:oxygen oxidoreductase (deaminating) | H2O + dioxygen + L-phenylalanine <-> NH4(+) + keto-phenylpyruvate + hydrogen peroxide | intracellular | 1.4.3.2 | MEMAR_RS00290 or MEMAR_RS07370 or hisC | -
MNXR8072_i: L-phenylalanine:pyruvate aminotransferase | pyruvate + L-phenylalanine <-> keto-phenylpyruvate + L-alanine zwitterion | intracellular | 2.6.1.58 | MEMAR_RS00290 or MEMAR_RS07370 or hisC | -